glycogen biosynthesis I (from ADP-D-Glucose) in an organism or community that the file does not name
Subsystem of output_orthofinder_from_sf301 (PaulineGHG/aucomana), a genome-scale metabolic model of an organism or community that the file does not name. It holds 4 reactions and 5 genes.

- H+ + ATP + α-D-glucopyranose 1-phosphate -> ADP-α-D-glucose + diphosphate in the cytosol. glucose-1-phosphate adenylyltransferase, encoded by c4217.
- ADP-α-D-glucose + a (1→4)-α-D-glucan <-> ADP + a (1→4)-α-D-glucan in the cytosol. glycogen synthase, encoded by c4216.
- a (1→4)-α-D-glucan -> a glycogen in the cytosol. 1,4-alpha-glucan branching enzyme, encoded by c4219.
- α-D-glucopyranose 1-phosphate <-> D-glucopyranose 6-phosphate in the cytosol. phosphoglucomutase, encoded by (c0775) or (c3932).